Path2Models BMID000000141070: Nicotinate and nicotinamide metabolism
Organism: Sebaldella termitidis (strain ATCC 33386 / NCTC 11300)
17 reactions and 20 genes.
The model assigns no subsystems; reactions are grouped by the KEGG pathway of their KEGG reaction, so a group may be only a fragment of its pathway. Arrows are two-way because the pipeline did not curate directions.

- H2O + nicotinamide ⇌ NH4(+) + nicotinate in the intracellular. Nicotinamide amidohydrolase (EC 3.5.1.19), encoded by Sterm_2621 or MetaCyc_GHLD_2633_MONOMER.
- H(+) + nicotinate + alpha-D-ribose 1-phosphate(2-) ⇌ beta-D-ribosylnicotinate + phosphate in the intracellular. Nicotinate D-ribonucleoside:orthophosphate ribosyltransferase (EC 2.4.2.1), encoded by Sterm_1783 or Sterm_1793.
- nicotinate beta-D-ribonucleotide + H2O ⇌ beta-D-ribosylnicotinate + phosphate in the intracellular. Nicotinate D-ribonucleotide phosphohydrolase (EC 3.1.3.5), encoded by Sterm_0320 or Sterm_0349 or Sterm_2692.
- H(+) + nicotinate + 5-phosphoribosyl diphosphate ⇌ diphosphate(3-) + nicotinate beta-D-ribonucleotide in the intracellular. Nicotinate D-ribonucleotide:diphosphate phosphoribosyltransferase (EC 2.4.2.11), encoded by Sterm_1116 or MetaCyc_GHLD_1125_MONOMER.
- H(+) + nicotinate beta-D-ribonucleotide + ATP ⇌ diphosphate(3-) + deamido-NAD(2-) in the intracellular. ATP:nicotinamide-nucleotide adenylyltransferase (EC 2.7.7.1, 2.7.7.18), encoded by Sterm_2030 or MetaCyc_GHLD_2040_MONOMER.
- H(+) + diphosphate(3-) + AMP + NAD(+) ⇌ NH4(+) + ATP + deamido-NAD(2-) in the intracellular. deamido-NAD+:ammonia ligase (AMP-forming) (EC 6.3.1.5, 6.3.5.1), encoded by Sterm_0247 or MetaCyc_GHLD_253_MONOMER.
- H2O + ATP + deamido-NAD(2-) + L-glutamine zwitterion ⇌ H(+) + diphosphate(3-) + AMP + NAD(+) + L-glutamate in the intracellular. Deamido-NAD+:L-glutamine amido-ligase (AMP-forming) (EC 6.3.1.5, 6.3.5.1), encoded by Sterm_0247 or MetaCyc_GHLD_253_MONOMER.
- H(+) + ATP + beta-nicotinamide D-ribonucleotide ⇌ diphosphate(3-) + NAD(+) in the intracellular. ATP:nicotinamide-nucleotide adenylyltransferase (EC 2.7.7.1, 2.7.7.18), encoded by Sterm_2030.
- H(+) + NADP(+) + ADP ⇌ ATP + NAD(+) in the intracellular. ATP:NAD+ 2'-phosphotransferase (EC 2.7.1.23), encoded by Sterm_2707 or MetaCyc_GHLD_2719_MONOMER.
- NADPH + NAD(+) ⇌ NADH(2-) + NADP(+) in the intracellular. NADPH:NAD+ oxidoreductase (EC 1.6.1.1, 1.6.1.2), encoded by Sterm_2707.
- H2O + NADP(+) ⇌ NAD(+) + phosphate in the intracellular. NADP+ 2'-phosphohydrolase (EC 3.1.3.-), encoded by MetaCyc_GHLD_3411_MONOMER.
- H2O + NAD(+) ⇌ 2 H(+) + AMP + beta-nicotinamide D-ribonucleotide in the intracellular. NAD+ phosphohydrolase (EC 3.6.1.22, 3.6.1.9, 6.5.1.2), encoded by MetaCyc_GHLD_355_MONOMER.
- H2O + beta-nicotinamide D-ribonucleotide ⇌ beta-nicotinamide D-riboside + phosphate in the intracellular. Nicotinamide ribonucleotide phosphohydrolase (EC 3.1.3.5), encoded by Sterm_0320 or Sterm_0349 or Sterm_2692 or MetaCyc_GHLD_355_MONOMER or MetaCyc_GHLD_3411_MONOMER or MetaCyc_GHLD_2704_MONOMER.
- H(+) + nicotinamide + alpha-D-ribose 1-phosphate(2-) ⇌ beta-nicotinamide D-riboside + phosphate in the intracellular. N-Ribosylnicotinamide:orthophosphate ribosyltransferase (EC 2.4.2.1), encoded by Sterm_1783 or Sterm_1793.
- 2 H(+) + 5-phosphoribosyl diphosphate + quinolinate(2-) ⇌ diphosphate(3-) + CO(2) + nicotinate beta-D-ribonucleotide in the intracellular. Nicotinate-nucleotide:pyrophosphate phosphoribosyltransferase (carboxylating) (EC 2.4.2.19), encoded by MetaCyc_GHLD_3292_MONOMER.
- H(+) + hydrogen peroxide + Iminoaspartate ⇌ dioxygen + L-aspartate(1-) in the intracellular. L-aspartate:oxygen oxidoreductase (EC 1.4.3.16), encoded by MetaCyc_GHLD_3553_MONOMER.
- Iminoaspartate + glycerone phosphate ⇌ 2 H2O + quinolinate(2-) + phosphate in the intracellular. glycerone phosphate:iminosuccinate alkyltransferase (cyclizing) (EC 2.5.1.72), no gene assigned.